Cardiolipin Biosynthesis CL(16:0/18:1(9Z)/14:0/18:1(9Z)) (SMP0672161)

Organism: Escherichia coli O6:H1 (strain CFT073 / ATCC 700928 / UPEC)
Category: Metabolite Pathway / Metabolic
Propagated by homology from SMP0641435

Summary:
Phospholipids are membrane components in E. coli. The major phospholipids of E. coli are phosphatidylethanolamine, phosphatidylglycerol, and cardiolipin. All phospholipids contain sn-glycerol-3-phosphate esterified with fatty acids at the sn-1 and sn-2 positions. The reaction starts from a glycerone phosphate (dihydroxyacetone phosphate) produced in glycolysis. The glycerone phosphate is transformed into an sn-glycerol 3-phosphate (glycerol 3 phosphate) by NADPH-driven glycerol-3-phosphate dehydrogenase. sn-Glycerol 3-phosphate is transformed to a 1-acyl-sn-glycerol 3-phosphate (lysophosphatidic acid). This can be achieved by an sn-glycerol-3-phosphate acyltransferase that interacts either with a long-chain acyl-CoA or with an acyl-[acp]. The 1-acyl-sn-glycerol 3-phosphate is transformed into a 1,2-diacyl-sn-glycerol 3-phosphate (phosphatidic acid) through a 1-acylglycerol-3-phosphate O-acyltransferase. This compound is then converted into a CPD-diacylglycerol through a CTP phosphatidate cytididyltransferase. CPD-diacylglycerol can be transformed either into an L-1-phosphatidylserine or an L-1-phosphatidylglycerol-phosphate through a phosphatidylserine synthase or a phosphatidylglycerophosphate synthase, respectively. The L-1-phosphatidylserine transforms into L-1-phosphatidylethanolamine through a phosphatidylserine decarboxylase. On the other hand, L-1-phosphatidylglycerol-phosphate gets transformed into an L-1-phosphatidyl-glycerol through a phosphatidylglycerophosphatase. These 2 products combine to produce a cardiolipin and an ethanolamine. The L-1 phosphatidyl-glycerol can also interact with cardiolipin synthase resulting in a glycerol and a cardiolipin.

References:
PMID 8041620, PMID 9278503, PMID 16738553, PMID 10074094, PMID 6251087, PMID 6997313, PMID 1557036, PMID 2995358, PMID 2002065, PMID 9205837, PMID 3042771, PMID 7610040, PMID 2846511, PMID 8940025, PMID 9097039, PMID 2846510, PMID 8905232